Cardiolipin Biosynthesis CL(i-14:0/18:0/i-19:0/i-19:0) (PW242056)

Organism: Homo sapiens
Category: Metabolic

Description
Cardiolipin (CL) is an important component of the inner mitochondrial membrane where it constitutes about 20% of the total lipid composition. It is essential for the optimal function of numerous enzymes that are involved in mitochondrial energy metabolism (Wikipedia). Cardiolipin biosynthesis occurs mainly in the mitochondria, but there also exists an alternative synthesis route for CDP-diacylglycerol that takes place in the endoplasmic reticulum. This second route may supplement this pathway. All membrane-localized enzymes are coloured dark green in the image. First, dihydroxyacetone phosphate (or glycerone phosphate) from glycolysis is used by the cytosolic enzyme glycerol-3-phosphate dehydrogenase [NAD(+)] to synthesize sn-glycerol 3-phosphate. Second, the mitochondrial outer membrane enzyme glycerol-3-phosphate acyltransferase esterifies an acyl-group to the sn-1 position of sn-glycerol 3-phosphate to form 1-acyl-sn-glycerol 3-phosphate (lysophosphatidic acid or LPA). Third, the enzyme 1-acyl-sn-glycerol-3-phosphate acyltransferase converts LPA into phosphatidic acid (PA or 1,2-diacyl-sn-glycerol 3-phosphate) by esterifying an acyl-group to the sn-2 position of the glycerol backbone. PA is then transferred to the inner mitochondrial membrane to continue cardiolipin synthesis. Fourth, magnesium-dependent phosphatidate cytidylyltransferase catalyzes the conversion of PA into CDP-diacylglycerol. Fifth, CDP-diacylglycerol--glycerol-3-phosphate 3-phosphatidyltransferase synthesizes phosphatidylglycerophosphate (PGP). Sixth, phosphatidylglycerophosphatase and protein-tyrosine phosphatase dephosphorylates PGP to form phosphatidylglycerol (PG). Last, cardiolipin synthase catalyzes the synthesis of cardiolipin by transferring a phosphatidyl group from a second CDP-diacylglycerol to PG. It requires a divalent metal cation cofactor.

Proteins
Glycerol-3-phosphate dehydrogenase [NAD(+)], cytoplasmic (GPD1, P21695); 1-Acyl-sn-glycerol-3-phosphate acyltransferase epsilon (AGPAT5, Q9NUQ2); Phosphatidate cytidylyltransferase 2 (CDS2, O95674); CDP-diacylglycerol--glycerol-3-phosphate 3-phosphatidyltransferase, mitochondrial (PGS1, Q32NB8); Phosphatidylglycerophosphatase and protein-tyrosine phosphatase 1 (PTPMT1, Q8WUK0); Cardiolipin synthase (CRLS1, Q9UJA2); Glycerol-3-phosphate acyltransferase

Genes in the diagram
GPAM

Metabolites
CDP-DG(i-19:0/i-19:0); Coenzyme A; Cytidine monophosphate; Cytidine triphosphate; Dihydroxyacetone phosphate; Glycerol 3-phosphate; Hydrogen Ion; Isotetradecanoyl-CoA; LysoPA(i-14:0/0:0); NAD; NADH; PG(16:0/16:0); Phosphate; Pyrophosphate; Stearoyl-CoA; Water

Reactions among these elements
1. Dihydroxyacetone phosphate + NADH => Glycerol 3-phosphate + NAD; enzyme: Glycerol-3-phosphate dehydrogenase [NAD(+)], cytoplasmic (GPD1)
2. Isotetradecanoyl-CoA + Glycerol 3-phosphate => Coenzyme A + LysoPA(i-14:0/0:0); enzyme: Glycerol-3-phosphate acyltransferase (GPAM)

References
PMID 16678169, PMID 21173190, PMID 22409430, PMID 16460752